Path2Models BMID000000142470: Valine, leucine and isoleucine degradation
Organism: Oscillatoria nigro-viridis PCC 7112
11 reactions and 7 genes.
The model assigns no subsystems; reactions are grouped by the KEGG pathway of their KEGG reaction, so a group may be only a fragment of its pathway. Arrows are two-way because the pipeline did not curate directions.

reaction | equation | compartment | EC | gene rule | PMID
MNXR6030_i: L-Alanine:3-oxopropanoate aminotransferase | L-alanine zwitterion + (S)-methylmalonate semialdehyde ⇌ (S)-3-aminoisobutyric acid zwitterion + pyruvate | intracellular | 2.6.1.18 | Osc7112_4921 | -
MNXR5949_i: L-Isoleucine:oxygen oxidoreductase (deaminating) | H2O + L-isoleucine zwitterion + dioxygen ⇌ NH4(+) + hydrogen peroxide + (S)-3-methyl-2-oxovalerate | intracellular | 1.4.3.2 | Osc7112_3912 | -
MNXR31743_i: L-Isoleucine:2-oxoglutarate aminotransferase | 2-oxoglutarate + L-isoleucine zwitterion ⇌ (S)-3-methyl-2-oxovalerate + L-glutamate | intracellular | 2.6.1.42, 2.6.1.67 | Osc7112_3912 | -
MNXR60447_i: R07603 | 2 H(+) + (S)-3-methyl-2-oxovalerate + Thiamine diphosphate ⇌ CO(2) + 2-Methyl-1-hydroxybutyl-TPP | intracellular | 1.2.4.4 | Osc7112_6179 | -
MNXR60448_i: R07604 | H(+) + [Dihydrolipoyllysine-residue (2-methylpropanoyl)transferase] S-(2-methylbutanoyl)dihydrolipoyllysine + Thiamine diphosphate ⇌ 2-Methyl-1-hydroxybutyl-TPP + Enzyme N6-(lipoyl)lysine | intracellular | 1.2.4.4 | Osc7112_6179 | -
MNXR60456_i: enzyme N6-(dihydrolipoyl)lysine:NAD+ oxidoreductase | H(+) + NADH(2-) + Enzyme N6-(lipoyl)lysine ⇌ dihydrolipoylprotein + NAD(+) | intracellular | 1.8.1.4 | Osc7112_6179 or Osc7112_1793 or Osc7112_5125 or Osc7112_6078 | -
MNXR59455_i: (S)-2-methylbutanoyl-CoA:enzyme N6-(dihydrolipoyl)lysine S-(2-methylbutanoyl)transferase | dihydrolipoylprotein + 2-methylbutanoyl-CoA ⇌ CoA + [Dihydrolipoyllysine-residue (2-methylpropanoyl)transferase] S-(2-methylbutanoyl)dihydrolipoyllysine | intracellular | 2.3.1.168 | Osc7112_6179 | -
MNXR5732_i: L-leucine:NAD+ oxidoreductase (deaminating) | H(+) + NADH(2-) + NH4(+) + 4-methyl-2-oxopentanoate ⇌ L-leucine zwitterion + H2O + NAD(+) | intracellular | 1.4.1.9 | Osc7112_3912 | -
MNXR31792_i: L-Leucine:2-oxoglutarate aminotransferase | 4-methyl-2-oxopentanoate + L-glutamate ⇌ L-leucine zwitterion + 2-oxoglutarate | intracellular | 2.6.1.42, 2.6.1.6, 2.6.1.67 | Osc7112_3912 | -
MNXR32586_i: L-Valine:2-oxoglutarate aminotransferase | 3-methyl-2-oxobutanoate + L-glutamate ⇌ L-valine zwitterion + 2-oxoglutarate | intracellular | 2.6.1.42, 2.6.1.6 | Osc7112_3912 or Osc7112_3568 | -
MNXR14818_i: L-Valine:NAD+ oxidoreductase(deaminating) | H(+) + NADH(2-) + NH4(+) + 3-methyl-2-oxobutanoate ⇌ L-valine zwitterion + H2O + NAD(+) | intracellular | 1.4.1.23, 1.4.1.9 | Osc7112_3568 or Osc7112_3912 | -